# Fatty Acid Oxidation (Myristate) (PW381237)

Organism: Escherichia coli O26:H11 str. 11368
Category: Metabolic
Propagated by homology from PW001021

## Description
Fatty acid oxidation is also known as beta-oxidation. Fatty acids are an important energy source because they are anhydrous and can be reduced. Fatty acids are good sources of energy as they yield more energy than carbohydrates. The fatty acid oxidation pathway degrades fatty acids into acetyl-CoA under anaerobic and aerobic conditions. Enzymes of this pathway can process short and long chain fatty acids. The first step in the pathway is the conversion of acyl-CoA to enoyl-CoA. The pathway continues in a cycle, each turn removing two carbon atoms from the input acyl-CoA to produce acetyl-CoA. Each turn also produces NADH.